# Cardiolipin Biosynthesis CL(20:4(5Z,8Z,11Z,14Z)/22:5(4Z,7Z,10Z,13Z,16Z)/22:5(7Z,10Z,13Z,16Z,19Z)/20:4(5Z,8Z,11Z,14Z)) (SMP0079955, PW080971)

Organism: Bos taurus
Category: Metabolic

## Reactions and transport
1. NADH + Dihydroxyacetone phosphate + Hydrogen Ion => NAD + Glycerol 3-phosphate; catalyst: Glycerol-3-phosphate dehydrogenase [NAD(+)], cytoplasmic (GPD1)
2. Arachidonyl-CoA + Glycerol 3-phosphate => Coenzyme A + LPA(20:4(5Z,8Z,11Z,14Z)/0:0); catalyst: Dihydroxyacetone phosphate acyltransferase (GNPAT)
3. Osbondoyl-CoA + LPA(20:4(5Z,8Z,11Z,14Z)/0:0) => Coenzyme A + PA(20:4(5Z,8Z,11Z,14Z)/22:5(4Z,7Z,10Z,13Z,16Z)); catalyst: 1-acyl-sn-glycerol-3-phosphate acyltransferase delta (AGPAT4)
4. Transport: PA(20:4(5Z,8Z,11Z,14Z)/22:5(4Z,7Z,10Z,13Z,16Z)) [Mitochondrial Outer Membrane] => PA(20:4(5Z,8Z,11Z,14Z)/22:5(4Z,7Z,10Z,13Z,16Z)) [Mitochondrial Inner Membrane]
5. Cytidine triphosphate + PA(20:4(5Z,8Z,11Z,14Z)/22:5(4Z,7Z,10Z,13Z,16Z)) => Pyrophosphate + CDP-DG(20:4(5Z,8Z,11Z,14Z)/22:5(4Z,7Z,10Z,13Z,16Z)); catalyst: Phosphatidate cytidylyltransferase 2 (CDS2); EC 2.7.7.41
6. Glycerol 3-phosphate + CDP-DG(20:4(5Z,8Z,11Z,14Z)/22:5(4Z,7Z,10Z,13Z,16Z)) => Cytidine monophosphate + PGP(20:4(5Z,8Z,11Z,14Z)/22:5(4Z,7Z,10Z,13Z,16Z)); catalyst: CDP-diacylglycerol--glycerol-3-phosphate 3-phosphatidyltransferase, mitochondrial (PGS1); EC 2.7.8.5
7. Water + PGP(20:4(5Z,8Z,11Z,14Z)/22:5(4Z,7Z,10Z,13Z,16Z)) => PG(20:4(5Z,8Z,11Z,14Z)/22:5(4Z,7Z,10Z,13Z,16Z)) + Phosphate; catalyst: Protein tyrosine phosphatase, mitochondrial 1 (PTPMT1)
8. PG(20:4(5Z,8Z,11Z,14Z)/22:5(4Z,7Z,10Z,13Z,16Z)) + CDP-DG(22:5(7Z,10Z,13Z,16Z,19Z)/20:4(5Z,8Z,11Z,14Z)) => CL(20:4(5Z,8Z,11Z,14Z)/22:5(4Z,7Z,10Z,13Z,16Z)/22:5(7Z,10Z,13Z,16Z,19Z)/20:4(5Z,8Z,11Z,14Z)) + Cytidine monophosphate; catalyst: CRLS1 protein (CRLS1)

## Linked pathways
Glycolysis via Dihydroxyacetone phosphate

## Proteins
Glycerol-3-phosphate dehydrogenase [NAD(+)], cytoplasmic (GPD1, Q5EA88); Phosphatidate cytidylyltransferase 2 (CDS2, A0JNC1); Dihydroxyacetone phosphate acyltransferase (GNPAT, A4IF87); CDP-diacylglycerol--glycerol-3-phosphate 3-phosphatidyltransferase, mitochondrial (PGS1, Q2KJ28); CRLS1 protein (CRLS1, A5PJS7); Protein tyrosine phosphatase, mitochondrial 1 (PTPMT1, Q2NKZ7); 1-acyl-sn-glycerol-3-phosphate acyltransferase delta (AGPAT4, Q5E9R2)

## Metabolites
Arachidonyl-CoA; CDP-DG(20:4(5Z,8Z,11Z,14Z)/22:5(4Z,7Z,10Z,13Z,16Z)); CDP-DG(22:5(7Z,10Z,13Z,16Z,19Z)/20:4(5Z,8Z,11Z,14Z)); CL(20:4(5Z,8Z,11Z,14Z)/22:5(4Z,7Z,10Z,13Z,16Z)/22:5(7Z,10Z,13Z,16Z,19Z)/20:4(5Z,8Z,11Z,14Z)); Coenzyme A; Cytidine monophosphate; Cytidine triphosphate; Dihydroxyacetone phosphate; Glycerol 3-phosphate; Hydrogen Ion; LPA(20:4(5Z,8Z,11Z,14Z)/0:0); NAD; NADH; Osbondoyl-CoA; PA(20:4(5Z,8Z,11Z,14Z)/22:5(4Z,7Z,10Z,13Z,16Z)); PG(20:4(5Z,8Z,11Z,14Z)/22:5(4Z,7Z,10Z,13Z,16Z)); PGP(20:4(5Z,8Z,11Z,14Z)/22:5(4Z,7Z,10Z,13Z,16Z)); Phosphate; Pyrophosphate; Water

## Description
Cardiolipin (CL) is an important component of the inner mitochondrial membrane where it constitutes about 20% of the total lipid composition. It is essential for the optimal function of numerous enzymes that are involved in mitochondrial energy metabolism. (Wikipedia) Cardiolipin biosynthesis occurs mainly in the mitochondria, but there also exists an alternative synthesis route for CDP-diacylglycerol that takes place in the endoplasmic reticulum. This second route may supplement this pathway. All membrane-localized enzymes are coloured dark green in the image. First, dihydroxyacetone phosphate (or glycerone phosphate) from glycolysis is used by the cytosolic enzyme glycerol-3-phosphate dehydrogenase [NAD(+)] to synthesize sn-glycerol 3-phosphate. Second, the mitochondrial outer membrane enzyme glycerol-3-phosphate acyltransferase esterifies an acyl-group to the sn-1 position of sn-glycerol 3-phosphate to form 1-acyl-sn-glycerol 3-phosphate (lysophosphatidic acid or LPA). Third, the enzyme 1-acyl-sn-glycerol-3-phosphate acyltransferase converts LPA into phosphatidic acid (PA or 1,2-diacyl-sn-glycerol 3-phosphate) by esterifying an acyl-group to the sn-2 position of the glycerol backbone. PA is then transferred to the inner mitochondrial membrane to continue cardiolipin synthesis. Fourth, magnesium-dependent phosphatidate cytidylyltransferase catalyzes the conversion of PA into CDP-diacylglycerol. Fifth, CDP-diacylglycerol--glycerol-3-phosphate 3-phosphatidyltransferase synthesizes phosphatidylglycerophosphate (PGP). Sixth, phosphatidylglycerophosphatase and protein-tyrosine phosphatase dephosphorylates PGP to form phosphatidylglycerol (PG). Last, cardiolipin synthase catalyzes the synthesis of cardiolipin by transferring a phosphatidyl group from a second CDP-diacylglycerol to PG. It requires a divalent metal cation cofactor.